Pathway: beta-Alanine metabolism - Arthrobacter sp. 7749
KEGG pathway artq00410
Organism: Arthrobacter sp. 7749 (Prokaryotes > Bacteria > Actinomycetota > Arthrobacter)
Genes are placed on KEGG's reference pathway by orthology. The organism may not use every step.
Class: Metabolism > Metabolism of other amino acids

[Reactions]
* Propanoyl-CoA <=> Propenoyl-CoA. Propanoyl-CoA + Oxygen <=> Propenoyl-CoA + Hydrogen peroxide (R12356, EC 1.3.3.6). Catalysed by acyl-CoA oxidase: CGQ24_10875.
* 3-Oxopropanoate => Acetyl-CoA. 3-Oxopropanoate + CoA + NAD+ <=> Acetyl-CoA + CO2 + NADH + H+ (R00705, EC 1.2.1.18, 1.2.1.27). Catalysed by malonate-semialdehyde dehydrogenase (acetylating) / methylmalonate-semialdehyde dehydrogenase: mmsA (CGQ24_05045), mmsA (CGQ24_18275).
* 3-Oxopropanoate => Acetyl-CoA. 3-Oxopropanoate + CoA + NADP+ <=> Acetyl-CoA + CO2 + NADPH + H+ (R00706, EC 1.2.1.18). Catalysed by malonate-semialdehyde dehydrogenase (acetylating) / methylmalonate-semialdehyde dehydrogenase: mmsA.
* beta-Alanine <=> 3-Oxopropanoate. beta-Alanine + 2-Oxoglutarate <=> 3-Oxopropanoate + L-Glutamate (R00908, EC 2.6.1.19, 2.6.1.55). Catalysed by 4-aminobutyrate aminotransferase / (S)-3-amino-2-methylpropionate transaminase / 5-aminovalerate transaminase: gabT (CGQ24_06205), CGQ24_16320; taurine---2-oxoglutarate transaminase: CGQ24_05040.
* beta-Alanine => Pantothenate. ATP + (R)-Pantoate + beta-Alanine <=> AMP + Diphosphate + Pantothenate (R02473, EC 6.3.2.1). Catalysed by pantoate--beta-alanine ligase: CGQ24_00010.
* L-Aspartate => beta-Alanine. L-Aspartate <=> beta-Alanine + CO2 (R00489, EC 4.1.1.11). Catalysed by aspartate 1-decarboxylase: CGQ24_00680.
* 3-Ureidopropionate <=> beta-Alanine. 3-Ureidopropionate + H2O <=> beta-Alanine + CO2 + Ammonia (R00905, EC 3.5.1.6). Catalysed by beta-ureidopropionase / N-carbamoyl-L-amino-acid hydrolase: CGQ24_02045, CGQ24_04405, CGQ24_14630.
* 3-Aminopropanal => beta-Alanine. 3-Aminopropanal + NAD+ + H2O <=> beta-Alanine + NADH + H+ (R00904, EC 1.2.1.3). Catalysed by aldehyde dehydrogenase (NAD+): CGQ24_00185, CGQ24_02300, CGQ24_09900.
* 4-Aminobutyraldehyde => 4-Aminobutanoate. 4-Aminobutyraldehyde + NAD+ + H2O <=> 4-Aminobutanoate + NADH + H+ (R02549, EC 1.2.1.3). Catalysed by aldehyde dehydrogenase (NAD+): CGQ24_00185, CGQ24_02300, CGQ24_09900.
* 1,3-Diaminopropane => 3-Aminopropanal. 1,3-Diaminopropane + Oxygen + H2O <=> 3-Aminopropanal + Ammonia + Hydrogen peroxide (R03139, EC 1.4.3.21). Catalysed by primary-amine oxidase: CGQ24_02555, CGQ24_05005.
